adipate biosynthesis in an organism or community that the file does not name
Subsystem of F_prausnitzii_A2165 (cumbof/muODE), a genome-scale metabolic model of an organism or community that the file does not name. It holds 33 reactions and 2 genes.

reaction | equation | compartment | EC | gene rule | PMID
Succinyl-CoA:acetyl-CoA C-acyltransferase | CoA + 3-Oxoadipyl-CoA -> Acetyl-CoA + Succinyl-CoA | cytosol | 2.3.1.16, 2.3.1.9 | CP022479_1_355 | -
(S)-3-Hydroxybutanoyl-CoA:NAD+ oxidoreductase | NAD + (S)-3-Hydroxybutyryl-CoA <-> H+ + NADH + Acetoacetyl-CoA | cytosol | 1.1.1.35 | CP022479_1_353 | -
3-Hydroxypropionyl-CoA hydro-lyase | 3-Hydroxypropanoyl-CoA <-> H2O + Acrylyl-CoA | cytosol | 4.2.1.116 | - | -
(S)-3-Hydroxydodecanoyl-CoA hydro-lyase | (S)-3-Hydroxydodecanoyl-CoA <-> H2O + (2E)-Dodecenoyl-CoA | cytosol | 4.2.1.74 | - | -
(2S,3S)-3-Hydroxy-2-methylbutanoyl-CoA hydro-liase | 2-methyl-3-hydroxy-butyryl-CoA <-> H2O + Tiglyl-CoA | cytosol | 4.2.1.150 | - | -
(S)-3-Hydroxyisobutyryl-CoA hydro-lyase | H2O + Methacrylyl-CoA <-> (S)-3-Hydroxyisobutyryl-CoA | cytosol | 4.2.1.150 | - | -
(S)-3-Hydroxyhexadecanoyl-CoA:NAD+ oxidoreductase | NAD + (S)-3-Hydroxyhexadecanoyl-CoA <-> H+ + NADH + 3-Oxopalmitoyl-CoA | cytosol | 1.1.1.35 | CP022479_1_353 | -
(S)-3-Hydroxyhexadecanoyl-CoA hydro-lyase | (S)-3-Hydroxyhexadecanoyl-CoA <-> H2O + (2E)-Hexadecenoyl-CoA | cytosol | 4.2.1.74 | - | -
(S)-3-Hydroxydodecanoyl-CoA:NAD+ oxidoreductase | NAD + (S)-3-Hydroxydodecanoyl-CoA <-> H+ + NADH + 3-Oxododecanoyl-CoA | cytosol | 1.1.1.35 | CP022479_1_353 | -
(S)-Hydroxydecanoyl-CoA:NAD+ oxidoreductase | NAD + (S)-Hydroxydecanoyl-CoA <-> H+ + NADH + 3-Oxodecanoyl-CoA | cytosol | 1.1.1.35 | CP022479_1_353 | -
(S)-Hydroxydecanoyl-CoA hydro-lyase | (S)-Hydroxydecanoyl-CoA <-> H2O + (2E)-Decenoyl-CoA | cytosol | 4.2.1.74 | - | -
(S)-Hydroxyoctanoyl-CoA:NAD+ oxidoreductase | NAD + (S)-Hydroxyoctanoyl-CoA <-> H+ + NADH + 3-Oxooctanoyl-CoA | cytosol | 1.1.1.35 | CP022479_1_353 | -
(S)-Hydroxyoctanoyl-CoA hydro-lyase | (S)-Hydroxyoctanoyl-CoA <-> H2O + (2E)-Octenoyl-CoA | cytosol | 4.2.1.74 | - | -
(S)-Hydroxyhexanoyl-CoA:NAD+ oxidoreductase | NAD + (S)-Hydroxyhexanoyl-CoA <-> H+ + NADH + 3-Oxohexanoyl-CoA | cytosol | 1.1.1.35 | CP022479_1_353 | -
(S)-Hydroxyhexanoyl-CoA hydro-lyase | (S)-Hydroxyhexanoyl-CoA <-> H2O + (2E)-Hexenoyl-CoA | cytosol | 4.2.1.74 | - | -
3alpha,7alpha,24-trihydroxy-5beta-cholestanoyl-CoA:NAD+ oxidoreductase | NAD + 3alpha,7alpha,24-Trihydroxy-5beta-cholestanoyl-CoA <-> H+ + NADH + 3alpha,7alpha-Dihydroxy-5beta-24-oxocholestanoyl-CoA | cytosol | 1.1.1.35 | CP022479_1_353 | -
3alpha,7alpha,12alpha,24-tetrahydroxy-5beta-cholestanoyl-CoA:NAD+ oxidoreductase | NAD + 3alpha,7alpha,12alpha,24-Tetrahydroxy-5beta-cholestanoyl-CoA <-> H+ + NADH + 3alpha,7alpha,12alpha-Trihydroxy-5beta-24-oxocholestanoyl-CoA | cytosol | 1.1.1.35 | CP022479_1_353 | -
3alpha,7alpha,12alpha,24-tetrahydroxy-5beta-cholestanoyl-CoA:NAD+ oxidoreductase | NAD + (24R,25R)-3alpha,7alpha,12alpha,24-Tetrahydroxy-5beta-cholestan-26- oyl-CoA <-> H+ + NADH + 3alpha,7alpha,12alpha-Trihydroxy-5beta-24-oxocholestanoyl-CoA | cytosol | 1.1.1.35 | CP022479_1_353 | -
(3S)-3-Hydroxyacyl-CoA:NAD+ oxidoreductase | NAD + (Hydroxymethylphenyl)succinyl-CoA <-> H+ + NADH + Benzoylsuccinyl-CoA | cytosol | 1.1.1.35 | CP022479_1_353 | -
(S)-3-hydroxyacyl-CoA:NAD+ oxidoreductase | H+ + NADH + 3-Oxoadipyl-CoA -> NAD + (3S)-3-Hydroxyadipyl-CoA | cytosol | 1.1.1.35 | CP022479_1_353 | -
(3S)-3-Hydroxyacyl-CoA:NAD+ oxidoreductase | NAD + (S)-3-Hydroxyacyl-CoA <-> H+ + NADH + 3-Oxoacyl-CoA | cytosol | 1.1.1.35 | CP022479_1_353 | -
(3S)-3-Hydroxyacyl-CoA hydro-lyase | (S)-3-Hydroxyacyl-CoA <-> H2O + trans-2-Enoyl-CoA | cytosol | 4.2.1.74 | - | -
(S)-3-Hydroxytetradecanoyl-CoA:NAD+ oxidoreductase | H+ + NADH + 3-Oxotetradecanoyl-CoA -> NAD + (S)-3-Hydroxytetradecanoyl-CoA | cytosol | 1.1.1.35 | CP022479_1_353 | -
(S)-3-Hydroxytetradecanoyl-CoA hydro-lyase | (S)-3-Hydroxytetradecanoyl-CoA <-> H2O + (2E)-Tetradecenoyl-CoA | cytosol | 4.2.1.74 | - | -
rxn07679 | 3-Hydroxy-OPC8-CoA <-> H2O + trans-2-Enoyl-OPC8-CoA | cytosol | 4.2.1.74 | - | -
rxn07680 | NAD + 3-Hydroxy-OPC8-CoA <-> H+ + NADH + 3-Oxo-OPC8-CoA | cytosol | 1.1.1.35 | CP022479_1_353 | -
rxn07683 | 3-Hydroxy-OPC6-CoA <-> H2O + trans-2-Enoyl-OPC6-CoA | cytosol | 4.2.1.74 | - | -
rxn07684 | NAD + 3-Hydroxy-OPC6-CoA <-> H+ + NADH + 3-Oxo-OPC6-CoA | cytosol | 1.1.1.35 | CP022479_1_353 | -
rxn07687 | 3-Hydroxy-OPC4-CoA <-> H2O + trans-2-Enoyl-OPC4-CoA | cytosol | 4.2.1.74 | - | -
rxn07688 | NAD + 3-Hydroxy-OPC4-CoA <-> H+ + NADH + 3-Oxo-OPC4-CoA | cytosol | 1.1.1.35 | CP022479_1_353 | -
3-hydroxy-5-methylhex-4-enoyl-CoA:NAD+ oxidoreductase | NAD + 3-Hydroxy-5-methylhex-4-enoyl-CoA <-> H+ + NADH + 5-Methyl-3-oxo-4-hexenoyl-CoA | cytosol | 1.1.1.35 | CP022479_1_353 | -
3-hydroxyacyl-CoA dehydrogenase (3-oxooctadecanoyl-CoA) | NAD + (S)-3-Hydroxyoctadecanoyl-CoA -> H+ + NADH + 3-Oxostearoyl-CoA | cytosol | 1.1.1.35 | CP022479_1_353 | -
3-Hydroxy-2-methylpropanoate:NAD+ oxidoreductase | NAD + (2R)-3-hydroxy-2-methylpropanoate <-> H+ + NADH + (2S)-2-methyl-3-oxopropanoate | cytosol | 1.1.1.35 | CP022479_1_353 | -